Butirosin and neomycin biosynthesis in Escherichia coli (strain SMS-3-5 / SECEC)
Subsystem of Path2Models BMID000000140355, a genome-scale metabolic model of Escherichia coli (strain SMS-3-5 / SECEC). It holds 3 reactions and 7 genes.
The model assigns no subsystems; reactions are grouped by the KEGG pathway of their KEGG reaction, so a group may be only a fragment of its pathway. Arrows are two-way because the pipeline did not curate directions.

1. ATP:D-glucose 6-phosphotransferase, EC 2.7.1.1, 2.7.1.2
   H(+) + beta-D-glucose 6-phosphate(2-) + ADP <=> ATP + D-glucopyranose  (intracellular)
   Genes: EcSMS35_2540

2. FMNH2:NADP+ oxidoreductase, EC 1.5.1.-, 1.5.1.29, 1.5.1.38, 1.5.1.39
   2 H(+) + flavin mononucleotide + NADPH <=> FMNH2 + NADP(+)  (intracellular)
   Genes: EcSMS35_2182 or EcSMS35_4225 or MetaCyc_GHHB_2116_MONOMER or MetaCyc_GHHB_4220_MONOMER or MetaCyc_GHHB_2180_MONOMER or MetaCyc_GHHB_4076_MONOMER

3. FMNH2:NAD+ oxidoreductase, EC 1.5.1.-, 1.5.1.29, 1.5.1.39, 1.5.1.41, 1.5.1.42
   2 H(+) + NADH(2-) + flavin mononucleotide <=> FMNH2 + NAD(+)  (intracellular)
   Genes: EcSMS35_4225 or EcSMS35_2182

Genes: EcSMS35_2540, EcSMS35_2182, EcSMS35_4225, MetaCyc_GHHB_2116_MONOMER, MetaCyc_GHHB_4220_MONOMER, MetaCyc_GHHB_2180_MONOMER, MetaCyc_GHHB_4076_MONOMER